A KEGG organism pathway
Organism: Treponema pallidum subsp. pallidum Chicago (Prokaryotes > Bacteria > Spirochaetota > Treponema)
Genes are placed on KEGG's reference pathway by orthology. The organism may not use every step.

## Reaction sequence 1
(1) ADP => dADP. dADP + Thioredoxin disulfide + H2O <=> Thioredoxin + ADP (R02017, EC 1.17.4.1). Catalysed by ribonucleoside-diphosphate reductase alpha chain: TPChic_1008; ribonucleoside-diphosphate reductase beta chain: TPChic_0053.
(2) dADP <=> dATP. ATP + dADP <=> ADP + dATP (R01137, EC 2.7.4.6). Catalysed by nucleoside-diphosphate kinase: TPChic_1010.
(3) New starting compound: GDP => dGDP. dGDP + Thioredoxin disulfide + H2O <=> GDP + Thioredoxin (R02019, EC 1.17.4.1). Catalysed by ribonucleoside-diphosphate reductase alpha chain: TPChic_1008; ribonucleoside-diphosphate reductase beta chain: TPChic_0053.
(4) dGDP <=> dGTP. ATP + dGDP <=> ADP + dGTP (R01857, EC 2.7.4.6). Catalysed by nucleoside-diphosphate kinase: TPChic_1010.
(5) New starting compound: CDP => dCDP. dCDP + Thioredoxin disulfide + H2O <=> Thioredoxin + CDP (R02024, EC 1.17.4.1). Catalysed by ribonucleoside-diphosphate reductase alpha chain: TPChic_1008; ribonucleoside-diphosphate reductase beta chain: TPChic_0053.
(6) dCDP => dCTP. ATP + dCDP <=> ADP + dCTP (R02326, EC 2.7.4.6). Catalysed by nucleoside-diphosphate kinase: TPChic_1010.
(7) New starting compound: UDP => dUDP. dUDP + Thioredoxin disulfide + H2O <=> Thioredoxin + UDP (R02018, EC 1.17.4.1). Catalysed by ribonucleoside-diphosphate reductase alpha chain: TPChic_1008; ribonucleoside-diphosphate reductase beta chain: TPChic_0053.
(8) dUDP => dUTP. ATP + dUDP <=> ADP + dUTP (R02331, EC 2.7.4.6). Catalysed by nucleoside-diphosphate kinase: TPChic_1010.

## Reaction sequence 2 (genes listed for only part of it)
(1) GMP => Guanosine. GMP + H2O <=> Guanosine + Orthophosphate (R01227, EC 3.1.3.5). Catalysed by 5'/3'-nucleotidase: TPChic_0419; 5'-nucleotidase / UDP-sugar diphosphatase: nadN (TPChic_0104).
(2) Guanosine <=> Guanine. Guanosine + Orthophosphate <=> Guanine + alpha-D-Ribose 1-phosphate (R02147, EC 2.4.2.1). Catalysed by purine-nucleoside phosphorylase: deoD (TPChic_0734).
(3) Guanine => Xanthine. Reaction R01676. No gene is listed for this step.
(4) Xanthine => Urate. Xanthine + NAD+ + H2O <=> Urate + NADH + H+ (R02103, EC 1.17.1.4). Catalysed by xanthine dehydrogenase large subunit: TPChic_0079.

## Reaction sequence 3 (genes listed for only part of it)
(1) IMP => N6-(1,2-Dicarboxyethyl)-AMP. Reaction R01135. No gene is listed for this step.
(2) N6-(1,2-Dicarboxyethyl)-AMP => AMP. Reaction R01083. No gene is listed for this step.
(3) AMP <=> ADP. ATP + AMP <=> 2 ADP (R00127, EC 2.7.4.3). Catalysed by adenylate kinase: TPChic_0595.
(4) ADP <=> ATP. ATP + NDP <=> ADP + Nucleoside triphosphate (R00331, EC 2.7.4.6). Catalysed by nucleoside-diphosphate kinase: TPChic_1010.

## Further reactions
* IMP => Inosine. IMP + H2O <=> Inosine + Orthophosphate (R01126, EC 3.1.3.5). Catalysed by 5'/3'-nucleotidase: TPChic_0419; 5'-nucleotidase / UDP-sugar diphosphatase: nadN.
* AMP => Adenosine. AMP + H2O <=> Adenosine + Orthophosphate (R00183, EC 3.1.3.5). Catalysed by 5'/3'-nucleotidase: TPChic_0419; 5'-nucleotidase / UDP-sugar diphosphatase: nadN.
* Inosine <=> Hypoxanthine. Inosine + Orthophosphate <=> Hypoxanthine + alpha-D-Ribose 1-phosphate (R01863, EC 2.4.2.1). Catalysed by purine-nucleoside phosphorylase: deoD.
* Hypoxanthine => Xanthine. Hypoxanthine + NAD+ + H2O <=> Xanthine + NADH + H+ (R01768, EC 1.17.1.4). Catalysed by xanthine dehydrogenase large subunit: TPChic_0079.
* GDP <=> GTP. ATP + GDP <=> ADP + GTP (R00330, EC 2.7.4.6). Catalysed by nucleoside-diphosphate kinase: TPChic_1010.
* D-Ribose 5-phosphate => 5-Phospho-alpha-D-ribose 1-diphosphate. ATP + D-Ribose 5-phosphate <=> AMP + 5-Phospho-alpha-D-ribose 1-diphosphate (R01049, EC 2.7.6.1). Catalysed by ribose-phosphate pyrophosphokinase: TPChic_0294.
* 1-(5'-Phosphoribosyl)-5-amino-4-imidazolecarboxamide <=> 5-Amino-4-imidazolecarboxyamide. 1-(5'-Phosphoribosyl)-5-amino-4-imidazolecarboxamide + Diphosphate <=> 5-Amino-4-imidazolecarboxyamide + 5-Phospho-alpha-D-ribose 1-diphosphate (R04378, EC 2.4.2.7). Catalysed by adenine phosphoribosyltransferase: TPChic_1039.
* Adenine <=> Deoxyadenosine. Deoxyadenosine + Orthophosphate <=> Adenine + 2-Deoxy-D-ribose 1-phosphate (R02557, EC 2.4.2.1). Catalysed by purine-nucleoside phosphorylase: deoD.
* dAMP <=> dADP. ATP + dAMP <=> ADP + dADP (R01547, EC 2.7.4.3). Catalysed by adenylate kinase: TPChic_0595.
* dAMP <=> Deoxyadenosine. dAMP + H2O <=> Deoxyadenosine + Orthophosphate (R02088, EC 3.1.3.5). Catalysed by 5'/3'-nucleotidase: TPChic_0419; 5'-nucleotidase / UDP-sugar diphosphatase: nadN.
* Deoxyinosine <=> Hypoxanthine. Deoxyinosine + Orthophosphate <=> Hypoxanthine + 2-Deoxy-D-ribose 1-phosphate (R02748, EC 2.4.2.1). Catalysed by purine-nucleoside phosphorylase: deoD.
* AMP <=> Adenine. AMP + Diphosphate <=> Adenine + 5-Phospho-alpha-D-ribose 1-diphosphate (R00190, EC 2.4.2.7). Catalysed by adenine phosphoribosyltransferase: TPChic_1039.
* Adenosine <=> Adenine. Adenosine + Orthophosphate <=> Adenine + alpha-D-Ribose 1-phosphate (R01561, EC 2.4.2.1). Catalysed by purine-nucleoside phosphorylase: deoD.
* Xanthosine 5'-phosphate => Xanthosine. Xanthosine 5'-phosphate + H2O <=> Xanthosine + Orthophosphate (R02719, EC 3.1.3.5). Catalysed by 5'/3'-nucleotidase: TPChic_0419; 5'-nucleotidase / UDP-sugar diphosphatase: nadN.
* Xanthosine <=> Xanthine. Xanthosine + Orthophosphate <=> Xanthine + alpha-D-Ribose 1-phosphate (R02297, EC 2.4.2.1). Catalysed by purine-nucleoside phosphorylase: deoD.
* ATP => 3',5'-Cyclic AMP. ATP <=> 3',5'-Cyclic AMP + Diphosphate (R00089, EC 4.6.1.1). Catalysed by adenylate cyclase: TPChic_0485.
* dGTP => dGMP. dGTP + H2O <=> dGMP + Diphosphate (R01855, EC 3.6.1.-). Catalysed by XTP/dITP diphosphohydrolase: rdgB (TPChic_0438).
* dGMP <=> Deoxyguanosine. dGMP + H2O <=> Deoxyguanosine + Orthophosphate (R01968, EC 3.1.3.5). Catalysed by 5'/3'-nucleotidase: TPChic_0419; 5'-nucleotidase / UDP-sugar diphosphatase: nadN.
* dZDP => dZTP. dZDP + ATP <=> dZTP + ADP (R12853, EC 2.7.4.6). Catalysed by nucleoside-diphosphate kinase: TPChic_1010.
* Deoxyguanosine <=> Guanine. Deoxyguanosine + Orthophosphate <=> Guanine + 2-Deoxy-D-ribose 1-phosphate (R01969, EC 2.4.2.1). Catalysed by purine-nucleoside phosphorylase: deoD.
* GTP => 3',5'-Cyclic GMP. GTP <=> 3',5'-Cyclic GMP + Diphosphate (R00434, EC 4.6.1.1). Catalysed by adenylate cyclase: TPChic_0485.
* IDP <=> ITP. ATP + IDP <=> ADP + ITP (R00722, EC 2.7.4.6). Catalysed by nucleoside-diphosphate kinase: TPChic_1010.
* ITP => IMP. ITP + H2O <=> IMP + Diphosphate (R00720, EC 3.6.1.66). Catalysed by XTP/dITP diphosphohydrolase: rdgB.
* alpha-D-Ribose 1-phosphate <=> D-Ribose 5-phosphate (R01057, EC 5.4.2.2). Catalysed by phosphoglucomutase: TPChic_0642.
* XTP => Xanthosine 5'-phosphate. XTP + H2O <=> Xanthosine 5'-phosphate + Diphosphate (R02720, EC 3.6.1.66). Catalysed by XTP/dITP diphosphohydrolase: rdgB.
* dIDP <=> dITP. ATP + dIDP <=> ADP + dITP (R03530, EC 2.7.4.6). Catalysed by nucleoside-diphosphate kinase: TPChic_1010.
* dITP => 2'-Deoxyinosine 5'-phosphate. dITP + H2O <=> 2'-Deoxyinosine 5'-phosphate + Diphosphate (R03531, EC 3.6.1.66). Catalysed by XTP/dITP diphosphohydrolase: rdgB.
* 3'-AMP => Adenosine. 3'-AMP + H2O <=> Adenosine + Orthophosphate (R01562, EC 3.1.3.6). Catalysed by 5'/3'-nucleotidase: TPChic_0419.
* Guanosine 3'-phosphate => Guanosine. Guanosine 3'-phosphate + H2O <=> Guanosine + Orthophosphate (R02148, EC 3.1.3.6). Catalysed by 5'/3'-nucleotidase: TPChic_0419.

Name of this pathway: Purine metabolism - Treponema pallidum subsp. pallidum Chicago
KEGG pathway tph00230
Class: Metabolism > Nucleotide metabolism

## Modules complete in this genome
* Deoxyribonucleotide biosynthesis, ADP/GDP/CDP/UDP => dATP/dGTP/dCTP/dUTP (M00053)
* PRPP biosynthesis, ribose-5P => PRPP (M00005)
